Transport, extracellular in Streptococcus pneumoniae GA17971
Subsystem of AGORA2 Streptococcus pneumoniae GA17971, a genome-scale metabolic model of Streptococcus pneumoniae GA17971, version 2.01. It holds 136 reactions and 111 genes.

reaction | equation | compartment | EC | gene rule | PMID
4ABZt2: 4-aminobenzoic acid transport via proton symport | 4-Aminobenzoate [extracellular space] + proton [extracellular space] → 4-Aminobenzoate [cytosol] + proton [cytosol] | several | - | - | -
ACALDt: Acetaldehyde Reversible Transport | Acetaldehyde [extracellular space] ⇌ Acetaldehyde [cytosol] | several | - | - | -
ACGAMt2: N-acetylglucosamine transport via proton symport irreversible | N-acetyl-D-glucosamine [extracellular space] + proton [extracellular space] → N-acetyl-D-glucosamine [cytosol] + proton [cytosol] | several | - | - | -
ACGApts: N-Acetyl-D-glucosamine transport via PEP:Pyr PTS | N-acetyl-D-glucosamine [extracellular space] + Phosphoenolpyruvate [cytosol] → N-acetyl-D-glucosamine 6-phosphate(2-) [cytosol] + Pyruvate [cytosol] | several | 2.7.1.69 | SPAR52_RS11650 and SPAR52_RS11650 and unknown gene and SPAR52_RS09495 | -
ACNAMabc: N-acetylneuraminic acid uptake via ABC transporter | N-acetylneuraminate [extracellular space] + ATP [cytosol] + Water [cytosol] → N-acetylneuraminate [cytosol] + ADP [cytosol] + proton [cytosol] + hydrogenphosphate [cytosol] | several | - | - | -
ACtr: acetate transporter | Acetate [extracellular space] ⇌ Acetate [cytosol] | several | - | - | -
ADEt2: adenine transport in via proton symport | Adenine [extracellular space] + proton [extracellular space] → Adenine [cytosol] + proton [cytosol] | several | - | - | -
ALAASPabc: L-alanyl-L-aspartate transport via ABC system | L-alanyl-L-aspartate [extracellular space] + ATP [cytosol] + Water [cytosol] → ADP [cytosol] + L-alanyl-L-aspartate [cytosol] + proton [cytosol] + hydrogenphosphate [cytosol] | several | - | SPAR52_RS12690 or SPAR52_RS12700 or SPAR52_RS12695 or (SPAR52_RS07930 or SPAR52_RS05800 or SPAR52_RS12710 or SPAR52_RS10905) | -
ALAGLNabc: L-alanyl-L-glutamine transport via ABC system | L-alanyl-L-glutamine [extracellular space] + ATP [cytosol] + Water [cytosol] → ADP [cytosol] + L-alanyl-L-glutamine [cytosol] + proton [cytosol] + hydrogenphosphate [cytosol] | several | - | SPAR52_RS12690 or SPAR52_RS12700 or SPAR52_RS12695 or (SPAR52_RS05800 or SPAR52_RS07930 or SPAR52_RS12710 or SPAR52_RS10905) | -
ALAGLUabc: L-alanyl-L-glutamate transport via ABC system | L-alanyl-L-glutamate [extracellular space] + ATP [cytosol] + Water [cytosol] → ADP [cytosol] + L-alanyl-L-glutamate [cytosol] + proton [cytosol] + hydrogenphosphate [cytosol] | several | - | SPAR52_RS12690 or SPAR52_RS12700 or SPAR52_RS12695 or (SPAR52_RS12710 or SPAR52_RS10905 or SPAR52_RS05800 or SPAR52_RS07930) | -
ALAGLYabc: L-alanylglycine transport via ABC system | L-alanylglycine [extracellular space] + ATP [cytosol] + Water [cytosol] → ADP [cytosol] + L-alanylglycine [cytosol] + proton [cytosol] + hydrogenphosphate [cytosol] | several | - | SPAR52_RS12690 or SPAR52_RS12700 or SPAR52_RS12695 or (SPAR52_RS12710 or SPAR52_RS10905 or SPAR52_RS05800 or SPAR52_RS07930) | -
ALAHISabc: L-alanyl-L-histidine transport via ABC system | L-alanyl-L-histidine [extracellular space] + ATP [cytosol] + Water [cytosol] → ADP [cytosol] + L-alanyl-L-histidine [cytosol] + proton [cytosol] + hydrogenphosphate [cytosol] | several | - | SPAR52_RS12690 or SPAR52_RS12700 or SPAR52_RS12695 or (SPAR52_RS10905 or SPAR52_RS12710 or SPAR52_RS07930 or SPAR52_RS05800) | -
ALALEUabc: L-alanyl-L-leucine transport via ABC system | L-alanyl-L-leucine [extracellular space] + ATP [cytosol] + Water [cytosol] → ADP [cytosol] + L-alanyl-L-leucine [cytosol] + proton [cytosol] + hydrogenphosphate [cytosol] | several | - | SPAR52_RS12690 or SPAR52_RS12700 or SPAR52_RS12695 or (SPAR52_RS07930 or SPAR52_RS05800 or SPAR52_RS12710 or SPAR52_RS10905) | -
ALATHRabc: L-alanyl-L-threonine transport via ABC system | L-alanyl-L-threonine [extracellular space] + ATP [cytosol] + Water [cytosol] → ADP [cytosol] + L-alanyl-L-threonine [cytosol] + proton [cytosol] + hydrogenphosphate [cytosol] | several | - | SPAR52_RS12690 or SPAR52_RS12700 or SPAR52_RS12695 or (SPAR52_RS12710 or SPAR52_RS10905 or SPAR52_RS05800 or SPAR52_RS07930) | -
ALAt2r: L-Alanine Reversible Transport via Proton Symport | L-alanine [extracellular space] + proton [extracellular space] ⇌ L-alanine [cytosol] + proton [cytosol] | several | - | - | -
ARBTpts: arbutin transport via PEP:Pyr PTS | Arbutin [extracellular space] + Phosphoenolpyruvate [cytosol] → Arbutin 6-phosphate [cytosol] + Pyruvate [cytosol] | several | - | unknown genes and SPAR52_RS09495 and unknown genes | -
ARBabc: L-arabinose transport via ABC system | L-arabinose [extracellular space] + ATP [cytosol] + Water [cytosol] → ADP [cytosol] + L-arabinose [cytosol] + proton [cytosol] + hydrogenphosphate [cytosol] | several | 3.6.3.17 | ((SPAR52_RS12740 or SPAR52_RS04530 or SPAR52_RS12205) and (SPAR52_RS14385 or SPAR52_RS12200 or SPAR52_RS12735) and (SPAR52_RS12210 or SPAR52_RS12745)) or SPAR52_RS11170 | -
ARGabc: L-arginine transport via ABC system | L-arginine [extracellular space] + ATP [cytosol] + Water [cytosol] → ADP [cytosol] + L-arginine [cytosol] + proton [cytosol] + hydrogenphosphate [cytosol] | several | 3.6.3.21 | 760793.3.481_30.peg | -
r1667: Y+Lat2 Utilized Transport | L-arginine [extracellular space] + Ornithine [cytosol] ⇌ L-arginine [cytosol] + Ornithine [extracellular space] | several | - | 760793.3.2191.peg | -
ARGt2: L arginine transport in via proton symport | L-arginine [extracellular space] + proton [extracellular space] → L-arginine [cytosol] + proton [cytosol] | several | - | - | -
ASNt2r: L-asparagine reversible transport via proton symport | L-asparagine [extracellular space] + proton [extracellular space] ⇌ L-asparagine [cytosol] + proton [cytosol] | several | - | - | -
ASPt2r: L-aspartate reversible transport via proton symport | L-aspartate [extracellular space] + proton [extracellular space] ⇌ L-aspartate [cytosol] + proton [cytosol] | several | - | - | -
BTNabc: Biotin transport via ABC system | ATP [cytosol] + Biotin [extracellular space] + Water [cytosol] → ADP [cytosol] + Biotin [cytosol] + proton [cytosol] + hydrogenphosphate [cytosol] | several | - | 760793.3.796_16.peg | -
CAt4i: Calcium transport via proton antiport, irreversible | calcium(2+) [extracellular space] + proton [cytosol] → calcium(2+) [cytosol] + proton [extracellular space] | several | - | - | -
CD2abc1: cadmium transport out via ABC system | ATP [cytosol] + Cadmium [cytosol] + Water [cytosol] → ADP [cytosol] + Cadmium [extracellular space] + proton [cytosol] + hydrogenphosphate [cytosol] | several | 3.6.3.3, 3.6.3.46 | SPAR52_RS07355 or SPAR52_RS14075 | -
CELBpts: cellobiose transport via PEPPyr PTS | cellobiose [extracellular space] + Phosphoenolpyruvate [cytosol] → 6-Phospho-beta-D-glucosyl-(1,4)-D-glucose [cytosol] + Pyruvate [cytosol] | several | - | ((SPAR52_RS05280 or SPAR52_RS13665 or SPAR52_RS12270) and (SPAR52_RS12290 or SPAR52_RS05290 or SPAR52_RS12265 or SPAR52_RS13655)) or (SPAR52_RS12275 or SPAR52_RS05285 or SPAR52_RS13660) | -
CGLYabc: L-cysteinylglycine transport via ABC system | ATP [cytosol] + L-cysteinylglycine [extracellular space] + Water [cytosol] → ADP [cytosol] + L-cysteinylglycine [cytosol] + proton [cytosol] + hydrogenphosphate [cytosol] | several | - | SPAR52_RS12690 or SPAR52_RS12700 or SPAR52_RS12695 or (SPAR52_RS07930 or SPAR52_RS05800 or SPAR52_RS10905 or SPAR52_RS12710) | -
CO2t: CO2 Transporter via Diffusion | Carbon dioxide [extracellular space] ⇌ Carbon dioxide [cytosol] | several | - | - | -
COBALTt5: cobalt transport in/out via permease (no H+) | Co2+ [cytosol] ⇌ Co2+ [extracellular space] | several | - | SPAR52_RS11980 or SPAR52_RS04985 | -
CYSabc: L-cysteine transport via ABC system | ATP [cytosol] + L-cysteine [extracellular space] + Water [cytosol] → ADP [cytosol] + L-cysteine [cytosol] + proton [cytosol] + hydrogenphosphate [cytosol] | several | 3.6.3.21 | 760793.3.194_19.peg or 760793.3.644_19.peg | -
DAPabc: M-diaminopimelic acid ABC transport | meso-2,6-Diaminoheptanedioate [extracellular space] + ATP [cytosol] + Water [cytosol] → meso-2,6-Diaminoheptanedioate [cytosol] + ADP [cytosol] + proton [cytosol] + hydrogenphosphate [cytosol] | several | - | - | -
DFDCYTDabc: Gemcitabine (2,2-difluorodeoxycytidine) Purine nucleoside ABC transporter | ATP [cytosol] + Gemcitabine [extracellular space] + Water [cytosol] → ADP [cytosol] + Gemcitabine [cytosol] + proton [cytosol] + hydrogenphosphate [cytosol] | several | - | 760793.3.856_22.peg or 760793.3.857_23.peg or 760793.3.858_24.peg or 760793.3.859_25.peg | -
DFDURIte: 2,2-Difluorodeoxyuridine export | 2,2-Difluorodeoxyuridine [cytosol] → 2,2-Difluorodeoxyuridine [extracellular space] | several | - | 760793.3.856_22.peg or 760793.3.857_23.peg or 760793.3.858_24.peg or 760793.3.859_25.peg | -
ETOHt2r: ethanol reversible transport via proton symport | Ethanol [extracellular space] + proton [extracellular space] ⇌ Ethanol [cytosol] + proton [cytosol] | several | - | - | -
FE2abc: iron (II) transport via ABC system | ATP [cytosol] + Fe2+ [extracellular space] + Water [cytosol] → ADP [cytosol] + Fe2+ [cytosol] + proton [cytosol] + hydrogenphosphate [cytosol] | several | - | - | -
FE3abc: iron (III) transport via ABC system | ATP [cytosol] + Fe3+ [extracellular space] + Water [cytosol] → ADP [cytosol] + Fe3+ [cytosol] + proton [cytosol] + hydrogenphosphate [cytosol] | several | 3.6.3.30 | - | -
FOLABCCte: Folate Transport by ABCa11 | ATP [cytosol] + Folate [cytosol] + Water [cytosol] → ADP [cytosol] + Folate [extracellular space] + proton [cytosol] + hydrogenphosphate [cytosol] | several | - | 760793.3.2265_27.peg or 760793.3.2266_27.peg | -
FORt: formate transport via diffusion | Formate [extracellular space] ⇌ Formate [cytosol] | several | - | - | -
FRUpts: D-fructose transport via PEP:Pyr PTS | D-Fructose [extracellular space] + Phosphoenolpyruvate [cytosol] → D-Fructose 1-phosphate [cytosol] + Pyruvate [cytosol] | several | - | unknown gene and SPAR52_RS09495 and (SPAR52_RS11335 or SPAR52_RS08060) and (SPAR52_RS08060 or SPAR52_RS11335) and (SPAR52_RS11335 or SPAR52_RS08060) | -
FRUt1r: Transport of D-Fructose via Uniport | D-Fructose [extracellular space] ⇌ D-Fructose [cytosol] | several | - | - | -
GALTpts: Galactitol transport via PEP:Pyr PTS | galactitol [extracellular space] + Phosphoenolpyruvate [cytosol] → Galactitol 1-phosphate [cytosol] + Pyruvate [cytosol] | several | - | unknown gene and SPAR52_RS12520 and SPAR52_RS12515 and SPAR52_RS09495 and unknown gene | -
GALabc: D-galactose transport via ABC system | ATP [cytosol] + D-Galactose [extracellular space] + Water [cytosol] → ADP [cytosol] + D-Galactose [cytosol] + proton [cytosol] + hydrogenphosphate [cytosol] | several | 3.6.3.17 | - | -
GAMpts: D-glucosamine transport via PEP:Pyr PTS | D-Glucosamine [extracellular space] + Phosphoenolpyruvate [cytosol] → D-Glucosamine 6-phosphate [cytosol] + Pyruvate [cytosol] | several | - | SPAR52_RS09495 and unknown gene | -
GCALDt: Glycoaldehydye reversible transport | glycolaldehyde [extracellular space] ⇌ glycolaldehyde [cytosol] | several | - | - | -
GLCURt2r: glucuronate transport in via proton symport | D-glucuronate [extracellular space] + proton [extracellular space] ⇌ D-glucuronate [cytosol] + proton [cytosol] | several | - | - | -
GLCabc: D-glucose transport via ABC system | ATP [cytosol] + D-glucose [extracellular space] + Water [cytosol] → ADP [cytosol] + D-glucose [cytosol] + proton [cytosol] + hydrogenphosphate [cytosol] | several | 3.6.3.17 | ((SPAR52_RS12210 or SPAR52_RS12745) and (SPAR52_RS12740 or SPAR52_RS04530 or SPAR52_RS12205) and (SPAR52_RS14385 or SPAR52_RS12200 or SPAR52_RS12735)) or SPAR52_RS11170 | -
GLCpts: D-glucose transport via PEP:Pyr PTS | D-glucose [extracellular space] + Phosphoenolpyruvate [cytosol] → D-Glucose 6-phosphate [cytosol] + Pyruvate [cytosol] | several | - | unknown genes and SPAR52_RS09495) or (SPAR52_RS07480 and SPAR52_RS07480) | -
GLUt2r: L-glutamate transport via proton symport, reversible | L-glutamate [extracellular space] + proton [extracellular space] ⇌ L-glutamate [cytosol] + proton [cytosol] | several | - | - | -
GLYASNabc: Glycyl-L-asparagine transport via ABC system | ATP [cytosol] + Glycyl-L-asparagine [extracellular space] + Water [cytosol] → ADP [cytosol] + Glycyl-L-asparagine [cytosol] + proton [cytosol] + hydrogenphosphate [cytosol] | several | - | SPAR52_RS12690 or SPAR52_RS12700 or SPAR52_RS12695 or (SPAR52_RS12710 or SPAR52_RS10905 or SPAR52_RS07930 or SPAR52_RS05800) | -
GLYASPabc: Glycyl-L-aspartate transport via ABC system | ATP [cytosol] + Glycyl-L-aspartate [extracellular space] + Water [cytosol] → ADP [cytosol] + Glycyl-L-aspartate [cytosol] + proton [cytosol] + hydrogenphosphate [cytosol] | several | - | SPAR52_RS12690 or SPAR52_RS12700 or SPAR52_RS12695 or (SPAR52_RS05800 or SPAR52_RS07930 or SPAR52_RS10905 or SPAR52_RS12710) | -
GLYBabc: Glycine betaine transport via ABC system | ATP [cytosol] + glycine betaine [extracellular space] + Water [cytosol] → ADP [cytosol] + glycine betaine [cytosol] + proton [cytosol] + hydrogenphosphate [cytosol] | several | - | SPAR52_RS12560 or SPAR52_RS12555 | -
GLYCYSabc: Gly-Cys ABC transporter | ATP [cytosol] + Gly-Cys [extracellular space] + Water [cytosol] → ADP [cytosol] + Gly-Cys [cytosol] + proton [cytosol] + hydrogenphosphate [cytosol] | several | - | SPAR52_RS12690 or SPAR52_RS12700 or SPAR52_RS12695 or (SPAR52_RS05800 or SPAR52_RS07930 or SPAR52_RS10905 or SPAR52_RS12710) | -
GLYCt: Glycerol Transport via Channel | Glycerol [cytosol] ⇌ Glycerol [extracellular space] | several | - | SPAR52_RS14470 | -
GLYGLNabc: Glycyl-L-glutamine transport via ABC system | ATP [cytosol] + Glycyl-L-glutamine [extracellular space] + Water [cytosol] → ADP [cytosol] + Glycyl-L-glutamine [cytosol] + proton [cytosol] + hydrogenphosphate [cytosol] | several | - | SPAR52_RS12690 or SPAR52_RS12700 or SPAR52_RS12695 or (SPAR52_RS10905 or SPAR52_RS12710 or SPAR52_RS07930 or SPAR52_RS05800) | -
GLYGLUabc: Glycyl-L-glutamate transport via ABC system | ATP [cytosol] + Glycyl-L-glutamate [extracellular space] + Water [cytosol] → ADP [cytosol] + Glycyl-L-glutamate [cytosol] + proton [cytosol] + hydrogenphosphate [cytosol] | several | - | SPAR52_RS12690 or SPAR52_RS12700 or SPAR52_RS12695 or (SPAR52_RS12710 or SPAR52_RS10905 or SPAR52_RS05800 or SPAR52_RS07930) | -
GLYLEUPEPT1tc: Transport of Glycylleucine by the Apical Pept1 Amino Acid Transporters | Glycylleucine [extracellular space] + proton [extracellular space] → Glycylleucine [cytosol] + proton [cytosol] | several | - | SPAR52_RS12690 or SPAR52_RS12700 or SPAR52_RS12695 or (SPAR52_RS05800 or SPAR52_RS07930 or SPAR52_RS10905 or SPAR52_RS12710) | -
GLYMETabc: Glycyl-L-methionine transport via ABC system | ATP [cytosol] + Glycyl-L-methionine [extracellular space] + Water [cytosol] → ADP [cytosol] + Glycyl-L-methionine [cytosol] + proton [cytosol] + hydrogenphosphate [cytosol] | several | - | SPAR52_RS12690 or SPAR52_RS12700 or SPAR52_RS12695 or (SPAR52_RS10905 or SPAR52_RS12710 or SPAR52_RS07930 or SPAR52_RS05800) | -
GLYPHEabc: Glycyl-L-phenylalanine transport via ABC system | ATP [cytosol] + Glycylphenylalanine [extracellular space] + Water [cytosol] → ADP [cytosol] + Glycylphenylalanine [cytosol] + proton [cytosol] + hydrogenphosphate [cytosol] | several | - | SPAR52_RS12690 or SPAR52_RS12700 or SPAR52_RS12695 or (SPAR52_RS07930 or SPAR52_RS05800 or SPAR52_RS10905 or SPAR52_RS12710) | -
GLYPROabc: Glycyl-L-proline transport via ABC system | ATP [cytosol] + Glycylproline [extracellular space] + Water [cytosol] → ADP [cytosol] + Glycylproline [cytosol] + proton [cytosol] + hydrogenphosphate [cytosol] | several | - | SPAR52_RS12690 or SPAR52_RS12700 or SPAR52_RS12695 or (SPAR52_RS05800 or SPAR52_RS07930 or SPAR52_RS12710 or SPAR52_RS10905) | -
GLYTYRabc: Glycyl-L-tyrosine transport via ABC system | ATP [cytosol] + Glycyl-L-tyrosine [extracellular space] + Water [cytosol] → ADP [cytosol] + Glycyl-L-tyrosine [cytosol] + proton [cytosol] + hydrogenphosphate [cytosol] | several | - | SPAR52_RS12690 or SPAR52_RS12700 or SPAR52_RS12695 or (SPAR52_RS07930 or SPAR52_RS05800 or SPAR52_RS10905 or SPAR52_RS12710) | -
H2Ot: H2O Transport via Diffusion | Water [extracellular space] ⇌ Water [cytosol] | several | - | - | -
HEMEti: Heme transport via ABC system | ATP [cytosol] + Water [cytosol] + Protoheme [extracellular space] → ADP [cytosol] + proton [cytosol] + Protoheme [cytosol] + hydrogenphosphate [cytosol] | several | 3.6.3.41 | - | -
HG2abc: Mercury (Hg+2) ABC transporter | ATP [cytosol] + Water [cytosol] + Hg2+ [cytosol] → ADP [cytosol] + proton [cytosol] + Hg2+ [extracellular space] + hydrogenphosphate [cytosol] | several | - | SPAR52_RS07355 or SPAR52_RS14075 | -
HISt2r: L-histidine reversible transport via proton symport | proton [extracellular space] + L-histidine [extracellular space] ⇌ proton [cytosol] + L-histidine [cytosol] | several | - | - | -
HMPyrABC: Hydroxymethylpyrimidine transport via ABC | 4-Amino-5-hydroxymethyl-2-methylpyrimidine [extracellular space] + ATP [cytosol] + Water [cytosol] → 4-Amino-5-hydroxymethyl-2-methylpyrimidine [cytosol] + ADP [cytosol] + proton [cytosol] + hydrogenphosphate [cytosol] | several | - | 760793.3.733_26.peg or 760793.3.734_27.peg or 760793.3.735_29.peg or 760793.3.736_28.peg | -
ILEabc: L-isoleucine transport via ABC system | ATP [cytosol] + Water [cytosol] + L-isoleucine [extracellular space] → ADP [cytosol] + proton [cytosol] + L-isoleucine [cytosol] + hydrogenphosphate [cytosol] | several | - | 760793.3.764_22.peg or 760793.3.765_23.peg or 760793.3.766_26.peg or 760793.3.767_25.peg or 760793.3.768_24.peg | -
ILEt2r: L-isoleucine reversible transport via proton symport | proton [extracellular space] + L-isoleucine [extracellular space] ⇌ proton [cytosol] + L-isoleucine [cytosol] | several | - | SPAR52_RS06920 | -
ILEt4: Transport of L-Isoleucine  via Sodium Symport | L-isoleucine [extracellular space] + Sodium [extracellular space] → L-isoleucine [cytosol] + Sodium [cytosol] | several | - | 760793.3.651_27.peg | -
INULINabc: Inulin import through ABC transport system | ATP [cytosol] + Water [cytosol] + Chicory inulin [extracellular space] → ADP [cytosol] + proton [cytosol] + Chicory inulin [cytosol] + hydrogenphosphate [cytosol] | several | - | - | -
LACpts: Lactose transport via PEP:Pyr PTS | Lactose [extracellular space] + Phosphoenolpyruvate [cytosol] → Lactose 6-phosphate [cytosol] + Pyruvate [cytosol] | several | 2.8.3.1 | (SPAR52_RS09530 or SPAR52_RS06220) or SPAR52_RS09535 or (SPAR52_RS06220 or SPAR52_RS09530) | -
LEUabc: L-leucine transport via ABC system | ATP [cytosol] + Water [cytosol] + L-leucine [extracellular space] → ADP [cytosol] + proton [cytosol] + L-leucine [cytosol] + hydrogenphosphate [cytosol] | several | - | 760793.3.764_22.peg or 760793.3.765_23.peg or 760793.3.766_26.peg or 760793.3.767_25.peg or 760793.3.768_24.peg | -
LEUt2r: L-leucine reversible transport via proton symport | proton [extracellular space] + L-leucine [extracellular space] ⇌ proton [cytosol] + L-leucine [cytosol] | several | - | SPAR52_RS06920 | -
LEUt4: Transport of L-Leucine via Sodium Symport | L-leucine [extracellular space] + Sodium [extracellular space] → L-leucine [cytosol] + Sodium [cytosol] | several | - | 760793.3.651_27.peg | -
L_LACt2r: L-Lactate Reversible Transport via Proton Symport | proton [extracellular space] + L-lactate [extracellular space] ⇌ proton [cytosol] + L-lactate [cytosol] | several | - | - | -
MALTHXabc: maltohexaose transport via ABC system | ATP [cytosol] + Water [cytosol] + Maltohexaose [extracellular space] → ADP [cytosol] + proton [cytosol] + Maltohexaose [cytosol] + hydrogenphosphate [cytosol] | several | - | SPAR52_RS14120 or SPAR52_RS14125 or SPAR52_RS14115 | -
MALTTRabc: Maltotriose transport via ABC system | ATP [cytosol] + Water [cytosol] + maltotriose [extracellular space] → ADP [cytosol] + proton [cytosol] + maltotriose [cytosol] + hydrogenphosphate [cytosol] | several | 3.6.3 | SPAR52_RS14125 and unknown gene and SPAR52_RS14120 and SPAR52_RS14115 | -
MALTabc: maltose transport via ABC system | ATP [cytosol] + Water [cytosol] + Maltose [extracellular space] → ADP [cytosol] + proton [cytosol] + Maltose [cytosol] + hydrogenphosphate [cytosol] | several | 3.6.3.19 | ((SPAR52_RS04530 or SPAR52_RS12740 or SPAR52_RS12205) and (SPAR52_RS12735 or SPAR52_RS14385 or SPAR52_RS12200) and (SPAR52_RS12210 or SPAR52_RS12745)) or SPAR52_RS11170 or (SPAR52_RS14115 and SPAR52_RS14120 and SPAR52_RS14125) | -
MALTpts: maltose transport via PEP:Pyr PTS | Maltose [extracellular space] + Phosphoenolpyruvate [cytosol] → Maltose 6-phosphate [cytosol] + Pyruvate [cytosol] | several | - | SPAR52_RS07480 and unknown gene and SPAR52_RS07480 and SPAR52_RS09495 | -
MANTRabc: mannotriose transport via ABC transporter | ATP [cytosol] + Water [cytosol] + mannotriose (beta-1,4) [extracellular space] → ADP [cytosol] + proton [cytosol] + mannotriose (beta-1,4) [cytosol] + hydrogenphosphate [cytosol] | several | - | - | -
MANpts: D-mannose transport via PEP:Pyr PTS | D-Mannose [extracellular space] + Phosphoenolpyruvate [cytosol] → D-Mannose 6-phosphate [cytosol] + Pyruvate [cytosol] | several | - | SPAR52_RS05460 or (unknown gene and SPAR52_RS09495 and SPAR52_RS05470 and SPAR52_RS05465 and SPAR52_RS05470) | -
METALAabc: L-methionyl-L-alanine transport via ABC system | ATP [cytosol] + Water [cytosol] + L-methionyl-L-alanine [extracellular space] → ADP [cytosol] + proton [cytosol] + L-methionyl-L-alanine [cytosol] + hydrogenphosphate [cytosol] | several | - | SPAR52_RS12690 or SPAR52_RS12700 or SPAR52_RS12695 or (SPAR52_RS05800 or SPAR52_RS07930 or SPAR52_RS12710 or SPAR52_RS10905) | -
METDabc: D-methionine transport via ABC system | ATP [cytosol] + Water [cytosol] + D-Methionine [extracellular space] → ADP [cytosol] + proton [cytosol] + D-Methionine [cytosol] + hydrogenphosphate [cytosol] | several | - | SPAR52_RS04880 and unknown gene and SPAR52_RS04865 | -
METSOX1abc: L-methionine S-oxide transport via ABC system | ATP [cytosol] + Water [cytosol] + L-Methionine Sulfoxide [extracellular space] → ADP [cytosol] + proton [cytosol] + L-Methionine Sulfoxide [cytosol] + hydrogenphosphate [cytosol] | several | - | SPAR52_RS04865 and unknown gene and SPAR52_RS04880 | -
METSOX2abc: L-methionine R-oxide transport via ABC system | ATP [cytosol] + Water [cytosol] + L-methionine-R-sulfoxide [extracellular space] → ADP [cytosol] + proton [cytosol] + L-methionine-R-sulfoxide [cytosol] + hydrogenphosphate [cytosol] | several | - | SPAR52_RS04865 and unknown gene and SPAR52_RS04880 | -
METabc: L-methionine transport via ABC system | ATP [cytosol] + Water [cytosol] + L-methionine [extracellular space] → ADP [cytosol] + proton [cytosol] + L-methionine [cytosol] + hydrogenphosphate [cytosol] | several | - | 760793.3.195_25.peg or 760793.3.197_23.peg or 760793.3.198_24.peg or 760793.3.1987_23.peg or 760793.3.499_26.peg or 760793.3.501_27.peg or 760793.3.502_28.peg or 760793.3.710_23.peg | -
MK7te: Menaquinone secretion (menaquinone 7) | Menaquinone 7 [extracellular space] → Menaquinone 7 [cytosol] | several | - | - | -
MNLpts: mannitol transport via PEP:Pyr PTS | D-Mannitol [extracellular space] + Phosphoenolpyruvate [cytosol] → D-Mannitol 1-phosphate [cytosol] + Pyruvate [cytosol] | several | - | unknown genes and SPAR52_RS09495 and unknown gene | -
MNabc: manganese transport via ABC system | ATP [cytosol] + Water [cytosol] + Mn2+ [extracellular space] → ADP [cytosol] + proton [cytosol] + Mn2+ [cytosol] + hydrogenphosphate [cytosol] | several | 3.6.3.35 | SPAR52_RS11480 and SPAR52_RS11475 and unknown gene and SPAR52_RS11485 | -
NACabc: Nicotinic acid transport in via ABC transporter | ATP [cytosol] + Water [cytosol] + Nicotinate [extracellular space] → ADP [cytosol] + proton [cytosol] + Nicotinate [cytosol] + hydrogenphosphate [cytosol] | several | - | 760793.3.1269.peg | -
NAt3_1: Sodium Proton Antiporter (H:Na Is 1:1) | proton [extracellular space] + Sodium [cytosol] ⇌ proton [cytosol] + Sodium [extracellular space] | several | - | SPAR52_RS07045 or (unknown gene and SPAR52_RS07045) | -
NCAMt2r: Nicotinamide transport by proton symport reversible | proton [cytosol] + Nicotinamide [cytosol] ⇌ proton [extracellular space] + Nicotinamide [extracellular space] | several | - | - | -
NH4tb: Transport of Ammonium ion | Ammonium [extracellular space] ⇌ Ammonium [cytosol] | several | 3.2.1.18 | - | -
O2t5i: O2 transport in via diffusion | O2 [extracellular space] → O2 [cytosol] | several | - | - | -
PBt: Lead (Pb+2) ABC transporter | ATP [cytosol] + Water [cytosol] + Lead [cytosol] → ADP [cytosol] + proton [cytosol] + Lead [extracellular space] + hydrogenphosphate [cytosol] | several | - | SPAR52_RS07355 or SPAR52_RS14075 | -
PIabc: phosphate transport via ABC system | ATP [cytosol] + Water [cytosol] + hydrogenphosphate [extracellular space] → ADP [cytosol] + proton [cytosol] + 2 hydrogenphosphate [cytosol] | several | 3.6.3.27 | SPAR52_RS10295 and (SPAR52_RS10300 or SPAR52_RS13995) and (SPAR52_RS14005 or SPAR52_RS10290 or SPAR52_RS10285) and (SPAR52_RS0103435 or SPAR52_RS13990) | -
PIt7ir | 3 Sodium [extracellular space] + hydrogenphosphate [extracellular space] → 3 Sodium [cytosol] + hydrogenphosphate [cytosol] | several | - | SPAR52_RS06295 | -
PNTOabc: Pantothenate transport via ECF transporter | ATP [cytosol] + Water [cytosol] + (R)-Pantothenate [extracellular space] → ADP [cytosol] + proton [cytosol] + hydrogenphosphate [cytosol] + (R)-Pantothenate [cytosol] | several | - | - | -
PROabc: L-proline transport via ABC system | ATP [cytosol] + Water [cytosol] + L-proline [extracellular space] → ADP [cytosol] + proton [cytosol] + hydrogenphosphate [cytosol] + L-proline [cytosol] | several | - | SPAR52_RS12560 or SPAR52_RS12555 | -
PTRCabc: Putrescine-ABC transport | ATP [cytosol] + Water [cytosol] + Putrescine [extracellular space] → ADP [cytosol] + proton [cytosol] + hydrogenphosphate [cytosol] + Putrescine [cytosol] | several | 3.6.3.31 | SPAR52_RS10250 and unknown gene and SPAR52_RS10245 and unknown genes and SPAR52_RS10240 and unknown gene | -
PYDXNabc: Pyridoxine transport via ECF transporter | ATP [cytosol] + Water [cytosol] + Pyridoxine [extracellular space] → ADP [cytosol] + proton [cytosol] + hydrogenphosphate [cytosol] + Pyridoxine [cytosol] | several | - | 760793.3.1592_18.peg | -
Q8abc: Ubiquinone-8 uptake via ABC transporter | ATP [cytosol] + Water [cytosol] + Ubiquinone-8 [extracellular space] → ADP [cytosol] + proton [cytosol] + hydrogenphosphate [cytosol] + Ubiquinone-8 [cytosol] | several | - | - | -
RAFFabc: raffinose transport via ABC system (import) | ATP [cytosol] + Water [cytosol] + Raffinose [extracellular space] → ADP [cytosol] + proton [cytosol] + hydrogenphosphate [cytosol] + Raffinose [cytosol] | several | - | - | -
RIBFLVt2r: riboflavin transport in via proton symport reversible | proton [extracellular space] + Riboflavin [extracellular space] ⇌ proton [cytosol] + Riboflavin [cytosol] | several | - | SPAR52_RS06265 | -
SALCpts: salicin transport via PEP:Pyr PTS | Phosphoenolpyruvate [cytosol] + Salicin [extracellular space] → Pyruvate [cytosol] + Salicin 6-phosphate [cytosol] | several | - | unknown gene and SPAR52_RS09495 and unknown genes | -
SBTpts: D sorbitol transport via PEPPyr PTS | Phosphoenolpyruvate [cytosol] + D-glucitol [extracellular space] → Pyruvate [cytosol] + D-Sorbitol 6-phosphate [cytosol] | several | - | SPAR52_RS09495 and unknown genes | -
SO4t2: sulfate transport in via proton symport | proton [extracellular space] + sulfate [extracellular space] ⇌ proton [cytosol] + sulfate [cytosol] | several | - | - | -
SPMDabc: spermidine transport via ABC system | ATP [cytosol] + Water [cytosol] + Spermidine [extracellular space] → ADP [cytosol] + proton [cytosol] + hydrogenphosphate [cytosol] + Spermidine [cytosol] | several | 3.6.3.31 | unknown gene and SPAR52_RS10240 and unknown gene and SPAR52_RS10250 and unknown genes and SPAR52_RS10245 | -
STYSabc: stachyose transport via ABC system (import) | ATP [cytosol] + Water [cytosol] + Stachyose [extracellular space] → ADP [cytosol] + proton [cytosol] + hydrogenphosphate [cytosol] + Stachyose [cytosol] | several | - | - | -
SUCCt2r: succinate transport via proton symport | proton [extracellular space] + Succinate [extracellular space] ⇌ proton [cytosol] + Succinate [cytosol] | several | - | - | -
SUCpts: sucrose transport via PEP:Pyr PTS | Phosphoenolpyruvate [cytosol] + Sucrose [extracellular space] → Pyruvate [cytosol] + Sucrose 6-phosphate [cytosol] | several | 2.7.1.69 | SPAR52_RS11830 and unknown gene and SPAR52_RS09495 and SPAR52_RS11830 | -
THMabc: thiamine transport via ABC system | ATP [cytosol] + Water [cytosol] + Thiamin [extracellular space] → ADP [cytosol] + proton [cytosol] + hydrogenphosphate [cytosol] + Thiamin [cytosol] | several | - | 760793.3.2242_42.peg or 760793.3.2243_43.peg or 760793.3.2244_44.peg | -
THRt2r: L-threonine reversible transport via proton symport | proton [extracellular space] + L-threonine [extracellular space] ⇌ proton [cytosol] + L-threonine [cytosol] | several | - | - | -
TMAOt2r: Trimethylamine N-oxide transport via proton symport, reversible | proton [extracellular space] + Trimethylamine N-oxide [extracellular space] ⇌ proton [cytosol] + Trimethylamine N-oxide [cytosol] | several | - | - | -
TMAt2r: Trimethylamine transport via proton symport, reversible | proton [extracellular space] + trimethylamine [extracellular space] ⇌ proton [cytosol] + trimethylamine [cytosol] | several | - | - | -
TREpts: trehalose transport via PEP:Pyr PTS | Phosphoenolpyruvate [cytosol] + Trehalose [extracellular space] → Pyruvate [cytosol] + alpha,alpha-Trehalose 6-phosphate [cytosol] | several | 2.7.1.69 | SPAR52_RS09495 and unknown genes | -
URAt2: uracil transport in via proton symport | proton [extracellular space] + uracil [extracellular space] → proton [cytosol] + uracil [cytosol] | several | - | - | -
VALabc: L-valine transport via ABC system | ATP [cytosol] + Water [cytosol] + L-valine [extracellular space] → ADP [cytosol] + proton [cytosol] + hydrogenphosphate [cytosol] + L-valine [cytosol] | several | - | 760793.3.764_22.peg or 760793.3.765_23.peg or 760793.3.766_26.peg or 760793.3.767_25.peg or 760793.3.768_24.peg | -
VALt2r: L-valine reversible transport via proton symport | proton [extracellular space] + L-valine [extracellular space] ⇌ proton [cytosol] + L-valine [cytosol] | several | - | SPAR52_RS06920 | -
VALt4: L-Valine Transport in via Sodium Symport | Sodium [extracellular space] + L-valine [extracellular space] → Sodium [cytosol] + L-valine [cytosol] | several | - | 760793.3.651_27.peg | -
XANt2: xanthine transport in via proton symport | proton [extracellular space] + Xanthine [extracellular space] → proton [cytosol] + Xanthine [cytosol] | several | - | 760793.3.1853.peg | -
XYLabc: D-xylose transport via ABC system | ATP [cytosol] + Water [cytosol] + aldehydo-D-xylose [extracellular space] → ADP [cytosol] + proton [cytosol] + hydrogenphosphate [cytosol] + aldehydo-D-xylose [cytosol] | several | - | - | -
ZNabc: zinc transport via ABC system | ATP [cytosol] + Water [cytosol] + Zinc [extracellular space] → ADP [cytosol] + proton [cytosol] + hydrogenphosphate [cytosol] + Zinc [cytosol] | several | 3.6.3.5 | SPAR52_RS14415 and unknown gene and SPAR52_RS14420 | -
r1421: Free Diffusion | formaldehyde [extracellular space] ⇌ formaldehyde [cytosol] | several | - | - | -
r2137: Major Facilitator(MFS) TCDB:2.A.1.14.6 | Chloride [extracellular space] ⇌ Chloride [cytosol] | several | - | - | -
t7ACZP: 7-Aminoclonazepam transport, reversible, hypothetical reaction | 7-Aminoclonazepam [extracellular space] ⇌ 7-Aminoclonazepam [cytosol] | several | - | - | -
tANZP: 7-Amino Nitrozepam transport, reversible, hypothetical reaction | 7-Amino Nitrozepam [extracellular space] ⇌ 7-Amino Nitrozepam [cytosol] | several | - | - | -
tCAP: Chloramphenicol transport, reversible, hypothetical reaction | Chloramphenicol [extracellular space] ⇌ Chloramphenicol [cytosol] | several | - | - | -
tCZP: Clonazepam transport, reversible, hypothetical reaction | Clonazepam [extracellular space] ⇌ Clonazepam [cytosol] | several | - | - | -
tNCAP: Nitrosochloramphenicol transport, reversible, hypothetical reaction | Nitrosochloramphenicol [extracellular space] ⇌ Nitrosochloramphenicol [cytosol] | several | - | - | -
tNZP: Nitrazepam transport, reversible, hypothetical reaction | Nitrazepam, Benzalin, Neozepam [extracellular space] ⇌ Nitrazepam, Benzalin, Neozepam [cytosol] | several | - | - | -
Cuabc: Copper transport via ABC system | ATP [cytosol] + Cu2+ [extracellular space] + Water [cytosol] → ADP [cytosol] + Cu2+ [cytosol] + proton [cytosol] + hydrogenphosphate [cytosol] | several | 3.6.3.4 | SPAR52_RS07355 or SPAR52_RS14075 | -
Cut1: Copper export via ATPase | ATP [cytosol] + Cu2+ [cytosol] + Water [cytosol] → ADP [cytosol] + Cu2+ [extracellular space] + proton [cytosol] + hydrogenphosphate [cytosol] | several | 3.6.3, 3.6.3.4 | SPAR52_RS14075 or SPAR52_RS07355 | -
Kt1r: potassium transport via uniport reversible (facilitated diffusion) | potassium [extracellular space] ⇌ potassium [cytosol] | several | - | - | -
Kt3: potassium proton antiporter irreversible | proton [extracellular space] + potassium [cytosol] → proton [cytosol] + potassium [extracellular space] | several | - | (SPAR52_RS06225 or SPAR52_RS04480) or (SPAR52_RS06230 or SPAR52_RS04485) | -
MG2abc: magnesium transport via ABC system | ATP [cytosol] + Water [cytosol] + magnesium [extracellular space] → ADP [cytosol] + proton [cytosol] + magnesium [cytosol] + hydrogenphosphate [cytosol] | several | 3.6.3.2 | - | -
MGt5: magnesium transport in/out via permease (no H+) | magnesium [cytosol] ⇌ magnesium [extracellular space] | several | - | SPAR52_RS11980 or SPAR52_RS04985 | -